Transport, Mitochondrial in Homo sapiens
Subsystem of T_47D_Zielinski_2017_core (PhysiCelldFBA/dfba_sbml_models), a genome-scale metabolic model of Homo sapiens. It holds 27 reactions and 22 genes.
The model file names no subsystems; reactions are grouped by the subsystem or pathway that their identifiers have in BiGG, VMH, KEGG or MetaCyc, so a group may be only a fragment of its pathway.

- 3-Methyl-2-oxobutanoate [cytosol] + H+ [cytosol] ⇌ 3-Methyl-2-oxobutanoate [mitochondrion] + H+ [mitochondrion]. 3-methyl-2-oxobutanoate mitochondrial transport via proton symport, no gene assigned.
- (S)-3-Methyl-2-oxopentanoate [cytosol] + H+ [cytosol] ⇌ (S)-3-Methyl-2-oxopentanoate [mitochondrion] + H+ [mitochondrion]. 3-Methyl-2-oxopentanoate mitochondrial transport via proton symport, no gene assigned.
- 4-Methyl-2-oxopentanoate [cytosol] + H+ [cytosol] ⇌ 4-Methyl-2-oxopentanoate [mitochondrion] + H+ [mitochondrion]. 4-methyl-2-oxopentanoate mitochondrial transport  via proton symport, no gene assigned.
- Acetoacetate [cytosol] + H+ [cytosol] ⇌ Acetoacetate [mitochondrion] + H+ [mitochondrion]. Acetoacetate mitochondrial transport via H+ symport, encoded by SLC16A1.
- O-Acetylcarnitine [cytosol] → O-Acetylcarnitine [mitochondrion]. O-acetylcarnintine transport into mitochondria via diffusion, encoded by SLC25A20.
- L-Arginine [cytosol] + H+ [mitochondrion] ⇌ H+ [cytosol] + L-Arginine [mitochondrion]. arginine mitochondrial transport via ornithine carrier, encoded by SLC25A2 or SLC25A15.
- L-Asparagine [cytosol] ⇌ L-Asparagine [mitochondrion]. L-asparagine transport, mitochondrial, no gene assigned.
- L-Glutamate [cytosol] + H+ [cytosol] + L-Aspartate [mitochondrion] ⇌ L-Aspartate [cytosol] + L-Glutamate [mitochondrion] + H+ [mitochondrion]. aspartate-glutamate mitochondrial shuttle, encoded by SLC25A12 or SLC25A13.
- L-Glutamate [cytosol] + H+ [cytosol] ⇌ L-Glutamate [mitochondrion] + H+ [mitochondrion]. L-glutamate reversible transport via proton symport, mitochondrial, encoded by SLC25A12 or SLC25A13 or SLC25A22 or SLC25A18.
- ADP [cytosol] + ATP [mitochondrion] ⇌ ATP [cytosol] + ADP [mitochondrion]. ADP/ATP transporter, mitochondrial (EC 2.7.4.6), encoded by SLC25A4 or SLC25A5 or SLC25A6.
- CO2 [cytosol] ⇌ CO2 [mitochondrion]. CO2 transport (diffusion), mitochondrial, no gene assigned.
- L-Carnitine [mitochondrion] ⇌ L-Carnitine [cytosol]. L-carnitine transport out of mitochondria via diffusion, encoded by SLC25A20.
- Fumarate [cytosol] + Phosphate [mitochondrion] ⇌ Phosphate [cytosol] + Fumarate [mitochondrion]. fumarate transport, mitochondrial, encoded by SLC25A10.
- L-Glutamine [cytosol] ⇌ L-Glutamine [mitochondrion]. L-glutamine transport via electroneutral transporter, no gene assigned.
- Glycine [cytosol] ⇌ Glycine [mitochondrion]. glycine passive transport to mitochondria, no gene assigned.
- H2O [cytosol] ⇌ H2O [mitochondrion]. H2O transport, mitochondrial, encoded by AQP8.
- H+ [cytosol] ⇌ H+ [mitochondrion]. Uncoupling protein, encoded by UCP3 or UCP1 or UCP2 or UCP3 or SLC25A27 or SLC25A14 or SLC25A14.
- L-Lysine [cytosol] + H+ [mitochondrion] ⇌ H+ [cytosol] + L-Lysine [mitochondrion]. Lysine mitochondrial transport via ornithine carrier, encoded by SLC25A2 or SLC25A15.
- O2 [cytosol] ⇌ O2 [mitochondrion]. O2 transport (diffusion), no gene assigned.
- H+ [cytosol] + Ornithine [mitochondrion] ⇌ Ornithine [cytosol] + H+ [mitochondrion]. ornithine mitochondrial transport via proton antiport, encoded by SLC25A2 or SLC25A15.
- L-Citrulline [cytosol] + H+ [cytosol] + Ornithine [mitochondrion] ⇌ Ornithine [cytosol] + L-Citrulline [mitochondrion] + H+ [mitochondrion]. ornithine mitochondrial transport exchange with citruline, encoded by SLC25A15 or SLC25A2.
- phosphatidylethanolamine (homo sapiens) [cytosol] ⇌ phosphatidylethanolamine (homo sapiens) [mitochondrion]. phosphatidylethanolamine scramblase, no gene assigned.
- L-Proline [cytosol] ⇌ L-Proline [mitochondrion]. L-proline transport, mitochondrial, no gene assigned.
- ATP [cytosol] + H2O [cytosol] + phosphatidylserine (homo sapiens) [cytosol] → ADP [cytosol] + H+ [cytosol] + Phosphate [cytosol] + phosphatidylserine (homo sapiens) [mitochondrion]. phosphatidylserine flippase, encoded by ATP8A1 or ATP10A.
- H+ [cytosol] + Pyruvate [cytosol] ⇌ H+ [mitochondrion] + Pyruvate [mitochondrion]. pyruvate mitochondrial transport via proton symport, encoded by SLC16A1.
- L-Malate [cytosol] + 2-Oxoglutarate [mitochondrion] ⇌ 2-Oxoglutarate [cytosol] + L-Malate [mitochondrion]. alpha-ketoglutarate/malate transporter, encoded by SLC25A11.
- Citrate [cytosol] + L-Malate [mitochondrion] ⇌ L-Malate [cytosol] + Citrate [mitochondrion]. citrate transport, mitochondrial, encoded by SLC25A1.